Tryptophan metabolism in Streptococcus pneumoniae GA47628
Subsystem of AGORA2 Streptococcus pneumoniae GA47628, a genome-scale metabolic model of Streptococcus pneumoniae GA47628, version 2.01. It holds 8 reactions and 11 genes.

- chorismate + L-glutamine => anthranilate + L-glutamate + proton + Pyruvate in the cytosol. anthranilate synthase (EC 4.1.3.27), encoded by 760843.3.1691_2.peg or 760843.3.1692_1.peg.
- anthranilate + 5-Phospho-alpha-D-ribose 1-diphosphate => Diphosphate + N-(5-Phospho-D-ribosyl)anthranilate in the cytosol. anthranilate phosphoribosyltransferase (EC 2.4.2.18), encoded by 760843.3.1690_5.peg.
- N-(5-Phospho-D-ribosyl)anthranilate <=> 1-(2-Carboxyphenylamino)-1-deoxy-D-ribulose 5-phosphate in the cytosol. phosphoribosylanthranilate isomerase (EC 5.3.1.24), encoded by 760843.3.1688_6.peg.
- 1-(2-Carboxyphenylamino)-1-deoxy-D-ribulose 5-phosphate + proton => C-(3-Indolyl)-glycerol 3-phosphate + Carbon dioxide + Water in the cytosol. indole-3-glycerol-phosphate synthase (EC 4.1.1.48), encoded by 760843.3.1689_9.peg.
- C-(3-Indolyl)-glycerol 3-phosphate + L-serine => Glyceraldehyde 3-phosphate + Water + L-tryptophan in the cytosol. tryptophan synthase (indoleglycerol phosphate) (EC 4.2.1.20), encoded by 760843.3.1686_10.peg or 760843.3.1687_11.peg.
- C-(3-Indolyl)-glycerol 3-phosphate <=> Glyceraldehyde 3-phosphate + Indole in the cytosol. (1S,2R)-1-C-(indol-3-yl)glycerol 3-phosphate (EC 4.2.1.20), encoded by CN60_RS11315 and CN60_RS11320.
- Indole + L-serine => Water + L-tryptophan in the cytosol. tryptophan synthase (indole) (EC 4.2.1.122, 4.2.1.20), encoded by CN60_RS11320 and CN60_RS11315.
- chorismate + Ammonium => anthranilate + Water + proton + Pyruvate in the cytosol. anthranilate synthase 2 (EC 4.1.3.27), encoded by CN60_RS11340 and CN60_RS11345.

Genes: 760843.3.1690_5.peg, 760843.3.1691_2.peg, 760843.3.1692_1.peg, CN60_RS11340, CN60_RS11345, 760843.3.1689_9.peg, 760843.3.1688_6.peg, 760843.3.1686_10.peg, 760843.3.1687_11.peg, CN60_RS11320, CN60_RS11315